Escherichia coli str. K-12 substr. MG1655 merged with RP_model_1_1 (brsynth/rptools): seed:Isoprenoid Biosynthesis/FarnesylPP to UndecaprenylPP
Organism: Escherichia coli K-12
12 reactions and 11 genes.
The model file names no subsystems; reactions are grouped by the subsystem or pathway that their identifiers have in BiGG, VMH, KEGG or MetaCyc, so a group may be only a fragment of its pathway.

reaction | equation | compartment | EC | gene rule | PMID
R1D0E6BA2 | H(+) + pyruvate + D-glyceraldehyde 3-phosphate -> CO2 + 1-deoxy-D-xylulose 5-phosphate | cytoplasm | 2.2.1.7 | DXS_ECOLI | -
R44EABFA5 | H(+) + NADPH + 1-deoxy-D-xylulose 5-phosphate -> 2-C-methyl-D-erythritol 4-phosphate + NADP(+) | cytoplasm | 1.1.1.267 | DXR_ECOLI | -
RA5E05149 | H(+) + 2-C-methyl-D-erythritol 4-phosphate + CTP -> diphosphate + 4-CDP-2-C-methyl-D-erythritol | cytoplasm | 2.7.7.60 | ISPD_ECOLI | -
R6DC5ED65 | 4-CDP-2-C-methyl-D-erythritol + ATP -> H(+) + 4-CDP-2-C-methyl-D-erythritol 2-phosphate + ADP | cytoplasm | 2.7.1.148 | ISPE_ECOLI | -
R870CDBC7 | 4-CDP-2-C-methyl-D-erythritol 2-phosphate -> 2-C-methyl-D-erythritol 2,4-cyclic diphosphate + CMP | cytoplasm | 4.6.1.12 | ISPF_ECOLI | -
R43732CB3_1 | CoA + acetoacetyl-CoA <-> 2 acetyl-CoA | cytoplasm | 2.3.1.9 | ATOB_ECOLI | -
R43732CB3_2 | CoA + acetoacetyl-CoA -> 2 acetyl-CoA | cytoplasm | 2.3.1.9 | FADA_ECOLI or FADI_ECOLI | -
R553C4BBD | H(+) + NADH + (2E)-4-hydroxy-3-methylbut-2-enyl diphosphate -> dimethylallyl diphosphate + H2O + NAD(+) | cytoplasm | 1.17.1.2 | ISPH_ECOLI | -
R4D22A370 | dimethylallyl diphosphate <-> isopentenyl diphosphate | cytoplasm | 5.3.3.2 | IDI_ECOLI | -
R4E5FD3D5 | (2E)-geranyl diphosphate + isopentenyl diphosphate -> diphosphate + (2E,6E)-farnesyl diphosphate | cytoplasm | 2.5.1.10 | ISPA_ECOLI | -
RBCEFD4FC | dimethylallyl diphosphate + isopentenyl diphosphate -> (2E)-geranyl diphosphate + diphosphate | cytoplasm | 2.5.1.1 | ISPA_ECOLI | -
R5BA06EDB | H(+) + NADH + (2E)-4-hydroxy-3-methylbut-2-enyl diphosphate -> H2O + NAD(+) + isopentenyl diphosphate | cytoplasm | 1.17.1.2 | ISPH_ECOLI | -

Genes: DXS_ECOLI, ATOB_ECOLI, FADA_ECOLI, FADI_ECOLI, DXR_ECOLI, IDI_ECOLI, ISPA_ECOLI, ISPH_ECOLI, ISPE_ECOLI, ISPF_ECOLI, ISPD_ECOLI